Nitrogen metabolism in Gardnerella vaginalis
Subsystem of 2702.329 (emmamglass/bacterialvaginosis_interactions), a genome-scale metabolic model of Gardnerella vaginalis. It holds 3 reactions and 5 genes.
The model file names no subsystems; reactions are grouped by the subsystem or pathway that their identifiers have in BiGG, VMH, KEGG or MetaCyc, so a group may be only a fragment of its pathway.
Gene identifiers with a prefix, such as mah:MEALZ_2286, appear to be sequence matches in KEGG and can belong to other species.

reaction | equation | compartment | EC | gene rule | PMID
ammonium-hydroxide:NADP+ oxidoreductase | Nitrite + 3 NADH + 4 H+ => NH4OH + H2O + 3 NAD | cytosol | 1.7.1.4 | mah:MEALZ_2286 | -
ATP:carbamate phosphotransferase | Carbamate + ATP <=> ADP + Carbamoylphosphate | cytosol | 2.7.2.2 | gvh:HMPREF9231_0806 or haxi:HAALTHF_04080n or gvh:HMPREF9231_0807 | -
reduced ferredoxin:dinitrogen oxidoreductase (ATP-hydrolysing) | N2 + 16 H2O + 16 ATP + 8 Reducedferredoxin <=> H2 + 16 ADP + 16 Phosphate + 2 NH3 + 6 H+ + 8 Oxidizedferredoxin | cytosol | 1.18.6.1 | cyp:PCC8801_1785 | -